2702.439 (emmamglass/bacterialvaginosis_interactions): Exchange and demand reactions
Organism: Gardnerella vaginalis
113 reactions.

Boundary reactions, extracellular, both ways: Selenate; Supraene; Acetyl-ACP; 3MOP; L-alanine-D-glutamate-meso-2,6-diaminoheptanedioate-D-alanine; Ca2+; TPP; dAMP; Malonyl-CoA; fructoselysine; UDP-N-acetylglucosamine; Selenite; FADH2; Tetradecenoyl-CoA; Farnesylfarnesylgeraniol; L-ala-L-his; Selenocysteine; Oxaloacetate; Ala-Ala; K+; fe3; Co3+; L-met-L-ala; Dethiobiotin; 5-Methyltetrahydrofolate; L-Prolinylglycine; Mn2+; Catechol; Farnesyldiphosphate; L-ala-L-gln; Tetrathionate; Cl-; Sulfate; hexadecanoyl-acp; Citrate; Sphinganine 1-phosphate; Mg; Celloheptaose; 3-Methyl-2-oxobutanoate; Trithionate; tetracosanoate; L-ala-L-leu; Quinolinate; L-Malate; Na+; methymenaquinol 7; H+; Sulfite; H2O; O2; Ubiquinol-8; L-Alanine; L-Arginine; L-Asparagine; L-Aspartate; L-Cysteine; L-Glutamine; L-Glutamate; Glycine; L-Histidine; L-Isoleucine; L-Leucine; L-Lysine; L-Methionine; L-Phenylalanine; L-Proline; L-Serine; L-Threonine; L-Tryptophan; L-Tyrosine; L-Valine; D-Glucose; Co2+; Fe2+; 4MOP; Cellotetraose; Putrescine; Succinate; PACT; Niacin; LL-2,6-Diaminopimelate; Citrulline; Prephenate; 4-Hydroxybutanoate; 2-Hydroxybutyrate; 5-10-Methylenetetrahydrofolate; Galactose; Dephospho-CoA; Sarcosine; Nitrite; Dihydropteroate; N-Acetyl-D-glucosamine1-phosphate; N-Acetylputrescine; NH3; Phosphopantetheine; Pantoate; FAD; 2-Dehydropantoate; 6-hydroxymethyl dihydropterin; N2; Ubiquinone-8.
Boundary reactions, cytosol, leaves the system: Biomass.
Boundary reactions, extracellular, leaves the system: 2-Oxoglutarate; Phosphate; Fumarate; 1,3-Bisphospho-D-glycerate; UDPglucuronate; Uracil; Cysteamine; Formate; UMP; UTP; Dihydroneopterin.